One subsystem of EMBL GEMs Streptococcus pyogenes M1 GAS SF370, a genome-scale metabolic model of Streptococcus pyogenes M1 GAS SF370: 7 reactions and 6 genes.
The model file names no subsystems; reactions are grouped by the subsystem or pathway that their identifiers have in BiGG, VMH, KEGG or MetaCyc, so a group may be only a fragment of its pathway.

reaction | equation | compartment | EC | gene rule | PMID
D-serine dehydrogenase | Nicotinamide adenine dinucleotide phosphate + D-Serine <=> 2-Aminomalonate semialdehyde + H+ + Nicotinamide adenine dinucleotide phosphate - reduced | cytosol | - | - | -
L-serine dehydrogenase | Nicotinamide adenine dinucleotide phosphate + L-Serine <=> 2-Aminomalonate semialdehyde + H+ + Nicotinamide adenine dinucleotide phosphate - reduced | cytosol | 1.1.1.276 | NP_269119.1 | -
Glycine hydroxymethyltransferase, reversible | L-Serine + 5,6,7,8-Tetrahydrofolate <=> Glycine + H2O + 5,10-Methylenetetrahydrofolate | cytosol | 2.1.2.1 | NP_269296.1 | -
Glycine C-acetyltransferase | Acetyl-CoA + Glycine <=> L-2-Amino-3-oxobutanoate + Coenzyme A | cytosol | 2.3.1.37 | - | -
Glycerate kinase | ATP + (R)-Glycerate => D-Glycerate 2-phosphate + ADP + H+ | cytosol | 2.7.1.31 | NP_269890.1 | -
Phospho-L-serine phosphatase (periplasmic) | H2O + O-Phospho-L-serine => Phosphate + L-Serine | periplasm | 3.1.3.3 | NP_269268.1 | -
L-serine deaminase | L-Serine => Ammonium + Pyruvate | cytosol | 4.3.1.19 | NP_270097.1 and NP_270098.1 | -

Genes: NP_269296.1, NP_269890.1, NP_269119.1, NP_269268.1, NP_270097.1, NP_270098.1

Subsystem: Glycine and Serine Metabolism